Metabolic pathways - Deefgea tanakiae (part 5 of 7)
KEGG pathway dtk01100
Organism: Deefgea tanakiae (Prokaryotes > Bacteria > Betaproteobacteria > Deefgea)
Genes are placed on KEGG's reference pathway by orthology. The organism may not use every step.

Adenine ribonucleotide degradation, AMP => Urate (module M00958, partly present):
Step 2: IMP <=> Inosine. IMP + H2O <=> Inosine + Orthophosphate (R01126, EC 3.1.3.5). Catalysed by 5'-nucleotidase: K4H28_14420; 5'-nucleotidase: K4H28_02945; 5'/3'-nucleotidase: surE (K4H28_06570).
Step 3: From the substrate of step 1: AMP <=> Adenosine. AMP + H2O <=> Adenosine + Orthophosphate (R00183, EC 3.1.3.5). Catalysed by 5'-nucleotidase: K4H28_14420; 5'-nucleotidase: K4H28_02945; 5'/3'-nucleotidase: surE.
Step 4: Adenosine <=> Inosine. Adenosine + H2O <=> Inosine + Ammonia (R01560, EC 3.5.4.4). Catalysed by purine-nucleoside/S-methyl-5'-thioadenosine phosphorylase / adenosine deaminase: pgeF (K4H28_11235).
Step 5: Inosine <=> Hypoxanthine. Inosine + Orthophosphate <=> Hypoxanthine + alpha-D-Ribose 1-phosphate (R01863, EC 2.4.2.1). Catalysed by purine-nucleoside/S-methyl-5'-thioadenosine phosphorylase / adenosine deaminase: pgeF; purine/pyrimidine-nucleoside phosphorylase: K4H28_03205.
Step 6: Hypoxanthine <=> Xanthine. Reaction R01768 or R01769. No gene is listed for this step.
Step 7: Xanthine <=> Urate. Reaction R02103 or R02107. No gene is listed for this step.

CDP-Abe biosynthesis, Glc-1P => CDP-Abe (module M01030, partly present):
Step 1: D-Glucose 1-phosphate <=> CDP-glucose. CTP + D-Glucose 1-phosphate <=> Diphosphate + CDP-glucose (R00956, EC 2.7.7.33). Catalysed by glucose-1-phosphate cytidylyltransferase: rfbF (K4H28_07400).
Step 2: CDP-glucose <=> CDP-4-dehydro-6-deoxy-D-glucose. CDP-glucose <=> CDP-4-dehydro-6-deoxy-D-glucose + H2O (R02426, EC 4.2.1.45). Catalysed by CDP-glucose 4,6-dehydratase: rfbG (K4H28_07395).
Step 3: CDP-4-dehydro-6-deoxy-D-glucose <=> CDP-4-dehydro-3,6-dideoxy-D-glucose. CDP-4-dehydro-3,6-dideoxy-D-glucose + NAD+ + H2O <=> CDP-4-dehydro-6-deoxy-D-glucose + NADH + H+ (R03391, EC 1.17.1.1). Catalysed by CDP-4-dehydro-6-deoxyglucose reductase, E3: K4H28_10035. Alternatively: CDP-4-dehydro-3,6-dideoxy-D-glucose + NADP+ + H2O <=> CDP-4-dehydro-6-deoxy-D-glucose + NADPH + H+ (R03392, EC 1.17.1.1). Catalysed by CDP-4-dehydro-6-deoxyglucose reductase, E3: K4H28_10035.
Step 4: CDP-4-dehydro-3,6-dideoxy-D-glucose <=> CDP-abequose. Reaction R08711. No gene is listed for this step.

GABA (gamma-Aminobutyrate) shunt (module M00027, partly present):
Step 1: L-Glutamate <=> 4-Aminobutanoate. Reaction R00261. No gene is listed for this step.
Step 2: 4-Aminobutanoate <=> Succinate semialdehyde. 4-Aminobutanoate + 2-Oxoglutarate <=> Succinate semialdehyde + L-Glutamate (R01648, EC 2.6.1.19). Catalysed by 4-aminobutyrate aminotransferase / (S)-3-amino-2-methylpropionate transaminase / 5-aminovalerate transaminase: gabT (K4H28_03715).
Step 3: Succinate semialdehyde <=> Succinate. Succinate semialdehyde + NAD+ + H2O <=> Succinate + NADH + H+ (R00713, EC 1.2.1.16). Catalysed by succinate-semialdehyde dehydrogenase / glutarate-semialdehyde dehydrogenase: K4H28_03710. Alternatively: Succinate semialdehyde + NADP+ + H2O <=> Succinate + NADPH + H+ (R00714, EC 1.2.1.16, 1.2.1.79). Catalysed by succinate-semialdehyde dehydrogenase / glutarate-semialdehyde dehydrogenase: K4H28_03710.

Polyamine biosynthesis, arginine => agmatine => putrescine => spermidine (module M00133, partly present):
Step 1: L-Arginine <=> Agmatine. L-Arginine <=> Agmatine + CO2 (R00566, EC 4.1.1.19). Catalysed by arginine decarboxylase: K4H28_08820.
Step 2: Agmatine <=> Putrescine. Reaction R01157. No gene is listed for this step.
Step 3: New starting compound: S-Adenosyl-L-methionine <=> S-Adenosylmethioninamine. S-Adenosyl-L-methionine + H+ <=> S-Adenosylmethioninamine + CO2 (R00178, EC 4.1.1.50). Catalysed by S-adenosylmethionine decarboxylase: speD (K4H28_06185).
Step 4: S-Adenosylmethioninamine + Putrescine <=> Spermidine. S-Adenosylmethioninamine + Putrescine <=> 5'-Methylthioadenosine + Spermidine (R01920, EC 2.5.1.16). Catalysed by spermidine synthase: K4H28_00305, K4H28_06140, K4H28_07560.

GABA biosynthesis, prokaryotes, putrescine => GABA (module M00136, partly present):
Step 1: Putrescine <=> gamma-L-Glutamylputrescine. Reaction R07414. No gene is listed for this step.
Step 2: gamma-L-Glutamylputrescine <=> gamma-Glutamyl-gamma-aminobutyraldehyde. gamma-L-Glutamylputrescine + H2O + Oxygen <=> gamma-Glutamyl-gamma-aminobutyraldehyde + Ammonia + Hydrogen peroxide (R07415, EC 1.4.3.-). Catalysed by gamma-glutamylputrescine oxidase: K4H28_00080.
Step 3: gamma-Glutamyl-gamma-aminobutyraldehyde <=> 4-(L-gamma-Glutamylamino)butanoate. gamma-Glutamyl-gamma-aminobutyraldehyde + NAD+ + H2O <=> 4-(L-gamma-Glutamylamino)butanoate + NADH + H+ (R07417, EC 1.2.1.99). Catalysed by 4-(gamma-glutamylamino)butanal dehydrogenase: K4H28_00105. Alternatively: gamma-Glutamyl-gamma-aminobutyraldehyde + NADP+ + H2O <=> 4-(L-gamma-Glutamylamino)butanoate + NADPH + H+ (R07418, EC 1.2.1.99). Catalysed by 4-(gamma-glutamylamino)butanal dehydrogenase: K4H28_00105.
Step 4: 4-(L-gamma-Glutamylamino)butanoate <=> 4-Aminobutanoate. Reaction R07419. No gene is listed for this step.

C1-unit interconversion, prokaryotes (module M00140, partly present):
Step 1: Tetrahydrofolate <=> 5,10-Methylenetetrahydrofolate. Reaction R00945 (K4H28_06730), as in step 1 of module M00346.
Step 2: 5,10-Methylenetetrahydrofolate <=> 5,10-Methenyltetrahydrofolate. 5,10-Methylenetetrahydrofolate + NADP+ <=> 5,10-Methenyltetrahydrofolate + NADPH (R01220, EC 1.5.1.5). Catalysed by methylenetetrahydrofolate dehydrogenase (NADP+) / methenyltetrahydrofolate cyclohydrolase: folD (K4H28_12115).
Step 3: 5,10-Methenyltetrahydrofolate <=> 10-Formyltetrahydrofolate. 5,10-Methenyltetrahydrofolate + H2O <=> 10-Formyltetrahydrofolate + H+ (R01655, EC 3.5.4.9). Catalysed by methylenetetrahydrofolate dehydrogenase (NADP+) / methenyltetrahydrofolate cyclohydrolase: folD.
Step 4: 10-Formyltetrahydrofolate <=> Tetrahydrofolate. Reaction R00943. No gene is listed for this step.

Isoleucine biosynthesis, pyruvate => 2-oxobutanoate (module M00535, partly present):
Step 1: Pyruvate <=> (R)-2-Methylmalate. Reaction R07399. No gene is listed for this step.
Step 2: (R)-2-Methylmalate <=> 2-Methylmaleate. (R)-2-Methylmalate <=> 2-Methylmaleate + H2O (R03896, EC 4.2.1.35). Catalysed by 3-isopropylmalate/(R)-2-methylmalate dehydratase large subunit: leuC; 3-isopropylmalate/(R)-2-methylmalate dehydratase small subunit: leuD.
Step 3: 2-Methylmaleate <=> D-erythro-3-Methylmalate. 2-Methylmaleate + H2O <=> D-erythro-3-Methylmalate (R03898, EC 4.2.1.35). Catalysed by 3-isopropylmalate/(R)-2-methylmalate dehydratase large subunit: leuC; 3-isopropylmalate/(R)-2-methylmalate dehydratase small subunit: leuD.
Step 4: D-erythro-3-Methylmalate <=> 2-Oxobutanoate. 2-Oxobutanoate + CO2 + NADH + H+ <=> D-erythro-3-Methylmalate + NAD+ (R00994, EC 1.1.1.85). Catalysed by 3-isopropylmalate dehydrogenase: leuB.

Serine biosynthesis, glycerate-3P => serine (module M00020, partly present):
Step 1: 3-Phospho-D-glycerate <=> 3-Phosphonooxypyruvate. Reaction R01513. No gene is listed for this step.
Step 2: 3-Phosphonooxypyruvate <=> O-Phospho-L-serine. O-Phospho-L-serine + 2-Oxoglutarate <=> 3-Phosphonooxypyruvate + L-Glutamate (R04173, EC 2.6.1.52). Catalysed by phosphoserine aminotransferase: serC.
Step 3: O-Phospho-L-serine <=> L-Serine. O-Phospho-L-serine + H2O <=> L-Serine + Orthophosphate (R00582, EC 3.1.3.3). Catalysed by phosphoserine phosphatase: serB (K4H28_07020).

C10-C20 isoprenoid biosynthesis, bacteria (module M00364, partly present):
Step 1: Dimethylallyl diphosphate + Isopentenyl diphosphate <=> Geranyl diphosphate. Dimethylallyl diphosphate + Isopentenyl diphosphate <=> Diphosphate + Geranyl diphosphate (R01658, EC 2.5.1.1). Catalysed by farnesyl diphosphate synthase: K4H28_04945.
Step 2: Geranyl diphosphate + Isopentenyl diphosphate <=> trans,trans-Farnesyl diphosphate. Geranyl diphosphate + Isopentenyl diphosphate <=> Diphosphate + trans,trans-Farnesyl diphosphate (R02003, EC 2.5.1.10). Catalysed by farnesyl diphosphate synthase: K4H28_04945.
Step 3: trans,trans-Farnesyl diphosphate + Isopentenyl diphosphate <=> Geranylgeranyl diphosphate. Reaction R02061. No gene is listed for this step.

Methionine degradation (module M00035, partly present):
Step 1: L-Methionine <=> S-Adenosyl-L-methionine. Orthophosphate + Diphosphate + S-Adenosyl-L-methionine <=> ATP + L-Methionine + H2O (R00177, EC 2.5.1.6). Catalysed by S-adenosylmethionine synthetase: metK (K4H28_16270).
Step 2: S-Adenosyl-L-methionine <=> S-Adenosyl-L-homocysteine. Reaction R04858. No gene is listed for this step.
Step 3: S-Adenosyl-L-homocysteine <=> L-Homocysteine. S-Adenosyl-L-homocysteine + H2O <=> Adenosine + L-Homocysteine (R00192, EC 3.13.2.1). Catalysed by adenosylhomocysteinase: ahcY (K4H28_16280).
Step 4: L-Serine + L-Homocysteine <=> L-Cystathionine. Reaction R01290. No gene is listed for this step.

Glycogen degradation, glycogen => glucose-6P (module M00855, partly present):
Step 1: Starch <=> D-Glucose 1-phosphate. Starch + Orthophosphate <=> Amylose + D-Glucose 1-phosphate (R02111, EC 2.4.1.1). Catalysed by glycogen phosphorylase: K4H28_10180; glycogen debranching enzyme: glgX (K4H28_10200).
Step 2: D-Glucose 1-phosphate <=> D-Glucose 6-phosphate (R08639, EC 5.4.2.2). Catalysed by phosphoglucomutase: K4H28_10195, K4H28_14895.

Guanine ribonucleotide degradation, GMP => Urate (module M00959, partly present):
Step 1: GMP <=> Guanosine. GMP + H2O <=> Guanosine + Orthophosphate (R01227, EC 3.1.3.5). Catalysed by 5'-nucleotidase: K4H28_14420; 5'-nucleotidase: K4H28_02945; 5'/3'-nucleotidase: surE.
Step 2: Guanosine <=> Guanine. Guanosine + Orthophosphate <=> Guanine + alpha-D-Ribose 1-phosphate (R02147, EC 2.4.2.1). Catalysed by purine-nucleoside/S-methyl-5'-thioadenosine phosphorylase / adenosine deaminase: pgeF; purine/pyrimidine-nucleoside phosphorylase: K4H28_03205.
Step 3: Guanine <=> Xanthine. Reaction R01676. No gene is listed for this step.
Step 4: Xanthine <=> Urate. Reaction R02103 or R02107. No gene is listed for this step.

GDP-DDmanHep biosynthesis, sedoheptulose-7P => GDP-DDmanHep (module M01028, partly present):
Step 1: Sedoheptulose 7-phosphate <=> D-glycero-alpha-D-manno-Heptose 7-phosphate (R09769, EC 5.3.1.28). Catalysed by D-sedoheptulose 7-phosphate isomerase: K4H28_01865.
Step 2: D-glycero-alpha-D-manno-Heptose 7-phosphate <=> D-glycero-alpha-D-manno-Heptose 1,7-bisphosphate. Reaction R09770. No gene is listed for this step.
Step 3: D-glycero-alpha-D-manno-Heptose 1,7-bisphosphate <=> D-glycero-alpha-D-manno-Heptose 1-phosphate. D-glycero-alpha-D-manno-Heptose 1,7-bisphosphate + H2O <=> D-glycero-alpha-D-manno-Heptose 1-phosphate + Orthophosphate (R09771, EC 3.1.3.83). Catalysed by D-glycero-D-manno-heptose 1,7-bisphosphate phosphatase: gmhB.
Step 4: D-glycero-alpha-D-manno-Heptose 1-phosphate <=> GDP-D-glycero-alpha-D-manno-heptose. Reaction R09772. No gene is listed for this step.

Further reactions:
  3-Oxopropanoate <=> 3-Hydroxypropanoate. 3-Hydroxypropanoate + NADP+ <=> 3-Oxopropanoate + NADPH + H+ (R09289, EC 1.1.1.-). Catalysed by 3-hydroxypropanoate dehydrogenase: K4H28_00645.
  2-Hydroxymuconate <=> gamma-Oxalocrotonate (R03966, EC 5.3.2.6). Catalysed by 4-oxalocrotonate tautomerase: K4H28_08720.
  Acetaldehyde <=> Acetyl-CoA. Acetaldehyde + CoA + NAD+ <=> Acetyl-CoA + NADH + H+ (R00228, EC 1.2.1.10). Catalysed by acetaldehyde dehydrogenase / alcohol dehydrogenase: adhE (K4H28_06510).
  2-Hydroxy-5-methyl-cis,cis-muconate <=> 2-Oxo-5-methyl-cis-muconate (R05389, EC 5.3.2.6). Catalysed by 4-oxalocrotonate tautomerase: K4H28_08720.
  3-Oxo-OPC8-CoA <=> OPC6-CoA. OPC6-CoA + Acetyl-CoA <=> CoA + 3-Oxo-OPC8-CoA (R07891, EC 2.3.1.16). Catalysed by acetyl-CoA acyltransferase: K4H28_05490.
  3-Oxo-OPC6-CoA <=> OPC4-CoA. OPC4-CoA + Acetyl-CoA <=> CoA + 3-Oxo-OPC6-CoA (R07895, EC 2.3.1.16). Catalysed by acetyl-CoA acyltransferase: K4H28_05490.
  3-Oxo-OPC4-CoA <=> (+)-7-Isojasmonic acid CoA. (+)-7-Isojasmonic acid CoA + Acetyl-CoA <=> CoA + 3-Oxo-OPC4-CoA (R07899, EC 2.3.1.16). Catalysed by acetyl-CoA acyltransferase: K4H28_05490.
  Acetoacetyl-CoA <=> (R)-3-Hydroxybutanoyl-CoA. (R)-3-Hydroxybutanoyl-CoA + NADP+ <=> Acetoacetyl-CoA + NADPH + H+ (R01977, EC 1.1.1.36). Catalysed by acetoacetyl-CoA reductase: K4H28_06250.
  (R)-3-Hydroxybutanoyl-CoA <=> Crotonoyl-CoA. (R)-3-Hydroxybutanoyl-CoA <=> Crotonoyl-CoA + H2O (R03027, EC 4.2.1.55). Catalysed by 3-hydroxybutyryl-CoA dehydratase: K4H28_09330.
  2-Oxoglutarate <=> L-Glutamate. L-Glutamate + NADP+ + H2O <=> 2-Oxoglutarate + Ammonia + NADPH + H+ (R00248, EC 1.4.1.13). Catalysed by glutamate synthase (NADPH) large chain: gltB (K4H28_12585), gltB (K4H28_12600); glutamate synthase (NADPH) small chain: K4H28_12580, K4H28_12595.
  D-Erythrose 4-phosphate + Glycerone phosphate <=> Sedoheptulose 1,7-bisphosphate. Sedoheptulose 1,7-bisphosphate <=> Glycerone phosphate + D-Erythrose 4-phosphate (R01829, EC 4.1.2.13). Catalysed by fructose-bisphosphate aldolase, class II: fba.
  5'-Methylthioadenosine <=> 5-Methylthio-D-ribose. 5'-Methylthioadenosine + H2O <=> Adenine + 5-Methylthio-D-ribose (R01401, EC 3.2.2.9). Catalysed by adenosylhomocysteine nucleosidase: K4H28_14790.
  5'-Methylthioadenosine <=> S-Methyl-5-thio-D-ribose 1-phosphate. 5'-Methylthioadenosine + Orthophosphate <=> Adenine + S-Methyl-5-thio-D-ribose 1-phosphate (R01402, EC 2.4.2.28). Catalysed by purine-nucleoside/S-methyl-5'-thioadenosine phosphorylase / adenosine deaminase: pgeF.
  4-Methylthio-2-oxobutanoic acid <=> L-Methionine. 4-Methylthio-2-oxobutanoic acid + L-Glutamate <=> L-Methionine + 2-Oxoglutarate (R07396, EC 2.6.1.57). Catalysed by aromatic-amino-acid transaminase: K4H28_11860.
  Cobyrinate <=> Cob(II)yrinate a,c diamide. Cobyrinate + 2 L-Glutamine + 2 ATP + 2 H2O <=> Cob(II)yrinate a,c diamide + 2 L-Glutamate + 2 ADP + 2 Orthophosphate (R05815, EC 6.3.5.11). Catalysed by cobyrinic acid a,c-diamide synthase: K4H28_04785.
  Geranylgeranyl diphosphate <=> Prephytoene diphosphate. 2 Geranylgeranyl diphosphate <=> Diphosphate + Prephytoene diphosphate (R02065, EC 2.5.1.32). Catalysed by 15-cis-phytoene synthase: hpnD (K4H28_01355).
  Prephytoene diphosphate <=> 15-cis-Phytoene. Prephytoene diphosphate <=> Diphosphate + 15-cis-Phytoene (R04218, EC 2.5.1.32). Catalysed by 15-cis-phytoene synthase: hpnD.
  trans-Anhydromevalonate 5-phosphate <=> Isopentenyl phosphate. trans-Anhydromevalonate 5-phosphate <=> Isopentenyl phosphate + CO2 (R12895, EC 4.1.1.126). Catalysed by flavin prenyltransferase: K4H28_02725.
  5-Aminopentanoate <=> 5-Oxopentanoate. 5-Aminopentanoate + 2-Oxoglutarate <=> 5-Oxopentanoate + L-Glutamate (R02274, EC 2.6.1.48). Catalysed by 4-aminobutyrate aminotransferase / (S)-3-amino-2-methylpropionate transaminase / 5-aminovalerate transaminase: gabT.
  5-Oxopentanoate <=> Glutarate. 5-Oxopentanoate + NAD+ + H2O <=> Glutarate + NADH + H+ (R02401, EC 1.2.1.20). Catalysed by succinate-semialdehyde dehydrogenase / glutarate-semialdehyde dehydrogenase: K4H28_03710.
  Chorismate <=> Isochorismate (R01717, EC 5.4.4.2). Catalysed by isochorismate synthase: dhbC (K4H28_04840).
  L-Lysine <=> D-Lysine (R00460, EC 5.1.1.10). Catalysed by amino-acid racemase: K4H28_09830.
  L-2-Aminoadipate <=> 2-Oxoadipate. L-2-Aminoadipate + 2-Oxoglutarate <=> 2-Oxoadipate + L-Glutamate (R01939, EC 2.6.1.39). Catalysed by 2-aminoadipate transaminase: K4H28_05380.
  Hydrogenobyrinate <=> Hydrogenobyrinate a,c diamide. Hydrogenobyrinate + 2 L-Glutamine + 2 ATP + 2 H2O <=> Hydrogenobyrinate a,c diamide + 2 Orthophosphate + 2 L-Glutamate + 2 ADP (R05224, EC 6.3.5.9). Catalysed by cobyrinic acid a,c-diamide synthase: K4H28_04785.
  2-Phosphoglycolate <=> Glycolate. 2-Phosphoglycolate + H2O <=> Glycolate + Orthophosphate (R01334, EC 3.1.3.18). Catalysed by phosphoglycolate phosphatase: K4H28_02215, K4H28_06795, K4H28_14220.
  Glyoxylate + L-Glutamate <=> 2-Oxoglutarate + Glycine. Glycine + 2-Oxoglutarate <=> Glyoxylate + L-Glutamate (R00372, EC 2.6.1.44, 2.6.1.-). Catalysed by alanine-glyoxylate transaminase / serine-glyoxylate transaminase / serine-pyruvate transaminase: K4H28_15075; 2-aminoadipate transaminase: K4H28_05380.
  Glyoxylate <=> Glycine. L-Alanine + Glyoxylate <=> Pyruvate + Glycine (R00369, EC 2.6.1.44, 2.6.1.-). Catalysed by alanine-glyoxylate transaminase / serine-glyoxylate transaminase / serine-pyruvate transaminase: K4H28_15075; 2-aminoadipate transaminase: K4H28_05380.
  Uridine <=> alpha-D-Ribose 1-phosphate. Uridine + Orthophosphate <=> Uracil + alpha-D-Ribose 1-phosphate (R01876, EC 2.4.2.2). Catalysed by purine/pyrimidine-nucleoside phosphorylase: K4H28_03205.
  Demethylmenaquinol <=> Menaquinol. Demethylmenaquinol + S-Adenosyl-L-methionine <=> Menaquinol + S-Adenosyl-L-homocysteine (R09736, EC 2.1.1.163). Catalysed by demethylmenaquinone methyltransferase / 2-methoxy-6-polyprenyl-1,4-benzoquinol methylase: ubiE.
  UDP-glucose <=> UDP-glucuronate. UDP-glucose + H2O + 2 NAD+ <=> UDP-glucuronate + 2 NADH + 2 H+ (R00286, EC 1.1.1.22). Catalysed by UDPglucose 6-dehydrogenase: K4H28_02095.
  3-Oxoadipyl-CoA <=> Succinyl-CoA. Succinyl-CoA + Acetyl-CoA <=> CoA + 3-Oxoadipyl-CoA (R00829, EC 2.3.1.16). Catalysed by acetyl-CoA acyltransferase: K4H28_05490.
  Coproporphyrin III <=> Fe-coproporphyrin III. Fe-coproporphyrin III + 2 H+ <=> Coproporphyrin III + Fe2+ (R11329, EC 4.99.1.9). Catalysed by protoporphyrin/coproporphyrin ferrochelatase: hemH.
  L-Leucine <=> 4-Methyl-2-oxopentanoate. L-Leucine + 2-Oxoglutarate <=> 4-Methyl-2-oxopentanoate + L-Glutamate (R01090, EC 2.6.1.42). Catalysed by branched-chain amino acid aminotransferase: K4H28_02350.
  3-Methylglutaconyl-CoA <=> (S)-3-Hydroxy-3-methylglutaryl-CoA. (S)-3-Hydroxy-3-methylglutaryl-CoA <=> 3-Methylglutaconyl-CoA + H2O (R02085, EC 4.2.1.18). Catalysed by methylglutaconyl-CoA hydratase: K4H28_09345.
  Pyruvate <=> L-Alanine. L-Alanine + 2-Oxoglutarate <=> Pyruvate + L-Glutamate (R00258, EC 2.6.1.2). Catalysed by alanine-synthesizing transaminase: K4H28_02180.
  Anthraniloyl-CoA <=> 2-Methylquinolin-4-ol. Anthraniloyl-CoA + 2 Malonyl-CoA <=> 2-Methylquinolin-4-ol + 3 CO2 + 3 CoA (R12049, EC 2.3.1.-). Catalysed by acyl carrier protein: acpP (K4H28_00995).
  Indoleglycerol phosphate <=> Indole. Indoleglycerol phosphate <=> Indole + D-Glyceraldehyde 3-phosphate (R02340, EC 4.2.1.20). Catalysed by tryptophan synthase alpha chain: trpA; tryptophan synthase beta chain: trpB.
  D-4'-Phosphopantothenate <=> (R)-4'-Phosphopantothenoyl-L-cysteine. CTP + D-4'-Phosphopantothenate + L-Cysteine <=> CMP + Diphosphate + (R)-4'-Phosphopantothenoyl-L-cysteine (R04231, EC 6.3.2.5). Catalysed by phosphopantothenoylcysteine decarboxylase / phosphopantothenate---cysteine ligase: coaBC (K4H28_05430).
  (R)-4'-Phosphopantothenoyl-L-cysteine <=> Pantetheine 4'-phosphate. (R)-4'-Phosphopantothenoyl-L-cysteine <=> Pantetheine 4'-phosphate + CO2 (R03269, EC 4.1.1.36). Catalysed by phosphopantothenoylcysteine decarboxylase / phosphopantothenate---cysteine ligase: coaBC.
  Pantetheine 4'-phosphate <=> Dephospho-CoA. ATP + Pantetheine 4'-phosphate <=> Diphosphate + Dephospho-CoA (R03035, EC 2.7.7.3). Catalysed by pantetheine-phosphate adenylyltransferase: coaD (K4H28_00705).
  Acetate <=> Acetyl-CoA. ATP + Acetate + CoA <=> AMP + Diphosphate + Acetyl-CoA (R00235, EC 6.2.1.1). Catalysed by acetyl-CoA synthetase: acs (K4H28_11390).
  5,10-Methylenetetrahydrofolate <=> 5-Methyltetrahydrofolate. 5-Methyltetrahydrofolate + NAD+ <=> 5,10-Methylenetetrahydrofolate + NADH + H+ (R07168, EC 1.5.1.54). Catalysed by methylenetetrahydrofolate reductase (NADH): metF (K4H28_10880).
  Thiamin monophosphate <=> Thiamine. Thiamin monophosphate + H2O <=> Thiamine + Orthophosphate (R02135, EC 3.1.3.100). Catalysed by ribosome biogenesis GTPase / thiamine phosphate phosphatase: rsgA (K4H28_10660).
  UDP-N-acetyl-alpha-D-glucosamine <=> UDP-2-acetamido-4-dehydro-2,6-dideoxyglucose. UDP-N-acetyl-alpha-D-glucosamine <=> UDP-2-acetamido-4-dehydro-2,6-dideoxyglucose + H2O (R10266, EC 4.2.1.135). Catalysed by UDP-N-acetylglucosamine 4,6-dehydratase: K4H28_02580.
  L-Threonine <=> 2-Oxobutanoate. L-Threonine <=> 2-Oxobutanoate + Ammonia (R00996, EC 4.3.1.19). Catalysed by threonine dehydratase: ilvA (K4H28_10915).
  (Gal)1 (GlcNAc)2 (S)1 <=> (Gal)1 (GlcNAc)1 (S)1. G13074 + H2O <=> G01391 + N-Acetyl-D-glucosamine (R07809, EC 3.2.1.52). Catalysed by hexosaminidase: K4H28_01510.
  (Gal)1 (GlcNAc)2 (S)2 <=> (Gal)1 (GlcNAc)1 (S)1. G13073 + H2O <=> G01391 + N-Acetyl-D-glucosamine 6-sulfate (R07810, EC 3.2.1.52). Catalysed by hexosaminidase: K4H28_01510.
  S-Adenosyl-L-homocysteine <=> S-Ribosyl-L-homocysteine. S-Adenosyl-L-homocysteine + H2O <=> S-Ribosyl-L-homocysteine + Adenine (R00194, EC 3.2.2.9). Catalysed by adenosylhomocysteine nucleosidase: K4H28_14790.
  7,8-Dihydroneopterin 3'-triphosphate <=> 6-Pyruvoyltetrahydropterin. 7,8-Dihydroneopterin 3'-triphosphate <=> 6-Pyruvoyltetrahydropterin + Triphosphate (R04286, EC 4.2.3.12). Catalysed by 6-pyruvoyltetrahydropterin/6-carboxytetrahydropterin synthase: K4H28_00925.
  Ammonia <=> L-Glutamine. ATP + L-Glutamate + Ammonia <=> ADP + Orthophosphate + L-Glutamine (R00253, EC 6.3.1.2). Catalysed by glutamine synthetase: K4H28_00090, glnA (K4H28_02860).
  (2R)-3-Sulfolactate <=> 3-Sulfopyruvate. (2R)-3-Sulfolactate + NAD+ <=> 3-Sulfopyruvate + NADH + H+ (R07136, EC 1.1.1.37). Catalysed by malate dehydrogenase: K4H28_05620.
  Dephospho-CoA <=> CoA. ATP + Dephospho-CoA <=> ADP + CoA (R00130, EC 2.7.1.24). Catalysed by dephospho-CoA kinase: coaE (K4H28_12270).
  Acetoacetate <=> (R)-3-Hydroxybutanoate. (R)-3-Hydroxybutanoate + NAD+ <=> Acetoacetate + NADH + H+ (R01361, EC 1.1.1.30). Catalysed by 3-hydroxybutyrate dehydrogenase: K4H28_15805.
  1-Dephospho-KDO2-lipid A <=> 1-PEtN-KDO2-lipid A. Phosphatidylethanolamine + 1-Dephospho-KDO2-lipid A <=> Diacylglycerol + 1-PEtN-KDO2-lipid A (R12202, EC 2.7.8.43). Catalysed by lipid A ethanolaminephosphotransferase: K4H28_13270.
  Uracil <=> (Z)-3-Ureidoacrylate peracid. Uracil + Reduced FMN + Oxygen <=> (Z)-3-Ureidoacrylate peracid + FMN (R09936, EC 1.14.99.46). Catalysed by flavin reductase: K4H28_03610.
  L-Serine <=> Pyruvate. L-Serine <=> Pyruvate + Ammonia (R00220, EC 4.3.1.17, 4.3.1.19). Catalysed by L-serine dehydratase: K4H28_06765; threonine dehydratase: ilvA.
  8-Amino-7-(carboxyamino)nonanoate <=> Dethiobiotin. 8-Amino-7-(carboxyamino)nonanoate + ATP <=> Dethiobiotin + ADP + Orthophosphate (R12934, EC 6.3.3.3). Catalysed by dethiobiotin synthetase: bioD.
  1D-myo-Inositol 3-phosphate <=> myo-Inositol. 1D-myo-Inositol 3-phosphate + H2O <=> myo-Inositol + Orthophosphate (R01187, EC 3.1.3.25). Catalysed by myo-inositol-1(or 4)-monophosphatase: K4H28_08120, K4H28_15405.
  (S)-Malate <=> Pyruvate + CO2. (S)-Malate + NADP+ <=> Pyruvate + CO2 + NADPH + H+ (R00216, EC 1.1.1.40). Catalysed by malate dehydrogenase (oxaloacetate-decarboxylating)(NADP+): K4H28_03785.
  Sulfate <=> Adenylyl sulfate. ATP + Sulfate <=> Diphosphate + Adenylyl sulfate (R00529, EC 2.7.7.4). Catalysed by sulfate adenylyltransferase subunit 1: cysN (K4H28_00190); sulfate adenylyltransferase subunit 2: cysD (K4H28_00180).
  3'-Phosphoadenylyl sulfate <=> Sulfite. Thioredoxin + 3'-Phosphoadenylyl sulfate <=> Thioredoxin disulfide + Sulfite + Adenosine 3',5'-bisphosphate (R02021, EC 1.8.4.8). Catalysed by phosphoadenosine phosphosulfate reductase: K4H28_10160.
  Sulfite <=> Hydrogen sulfide. Hydrogen sulfide + 3 NADP+ + 3 H2O <=> Sulfite + 3 NADPH + 3 H+ (R00858, EC 1.8.1.2). Catalysed by sulfite reductase (NADPH) hemoprotein beta-component: K4H28_10590.
  UDP-alpha-D-galactose <=> UDP-glucose. UDP-glucose <=> UDP-alpha-D-galactose (R00291, EC 5.1.3.2). Catalysed by UDP-glucose 4-epimerase: galE (K4H28_11660).
  1-Acyl-sn-glycerol 3-phosphate <=> Phosphatidate. Phosphatidate + CoA <=> 1-Acyl-sn-glycerol 3-phosphate + Acyl-CoA (R02241, EC 2.3.1.51). Catalysed by 1-acyl-sn-glycerol-3-phosphate acyltransferase: K4H28_00480.
  (S)-1-Pyrroline-5-carboxylate <=> L-Proline. L-Proline + NAD+ <=> (S)-1-Pyrroline-5-carboxylate + NADH + H+ (R01248, EC 1.5.1.2). Catalysed by pyrroline-5-carboxylate reductase: proC.
  Prephenate <=> L-Arogenate. Oxaloacetate + L-Arogenate <=> L-Aspartate + Prephenate (R01731, EC 2.6.1.57). Catalysed by aromatic-amino-acid transaminase: K4H28_11860.
  alpha-D-Glucose 6-phosphate <=> D-Glucose 1-phosphate. D-Glucose 1-phosphate <=> alpha-D-Glucose 6-phosphate (R00959, EC 5.4.2.2). Catalysed by phosphoglucomutase: K4H28_10195, K4H28_14895.
  L-Ornithine <=> D-Ornithine (R00672, EC 5.1.1.10). Catalysed by amino-acid racemase: K4H28_09830.
  L-Arogenate <=> L-Phenylalanine. L-Arogenate <=> L-Phenylalanine + H2O + CO2 (R00691, EC 4.2.1.51). Catalysed by chorismate mutase / prephenate dehydratase: pheA.
  Hexadecanoic acid <=> Palmitoyl-CoA. ATP + Hexadecanoic acid + CoA <=> AMP + Palmitoyl-CoA + Diphosphate (R01280, EC 6.2.1.3). Catalysed by long-chain-fatty-acid---CoA ligase: K4H28_04990.
  Ubiquinone + NADH + H+ => Ubiquinol + NAD+. Ubiquinone + NADH + H+ + 4 H+ <=> Ubiquinol + NAD+ + 4 H+ (R11945, EC 7.1.1.2). Catalysed by NADH-quinone oxidoreductase subunit A: K4H28_04235; NADH-quinone oxidoreductase subunit B: K4H28_04240; NADH-quinone oxidoreductase subunit C: K4H28_04245; NADH-quinone oxidoreductase subunit D: K4H28_04250; NADH-quinone oxidoreductase subunit E: nuoE (K4H28_04255); NADH-quinone oxidoreductase subunit F: nuoF (K4H28_04260); NADH-quinone oxidoreductase subunit G: nuoG (K4H28_04265); NADH-quinone oxidoreductase subunit H: nuoH (K4H28_04270); NADH-quinone oxidoreductase subunit I: nuoI (K4H28_04275); NADH-quinone oxidoreductase subunit J: K4H28_04280; NADH-quinone oxidoreductase subunit K: nuoK (K4H28_04285); NADH-quinone oxidoreductase subunit L: nuoL (K4H28_04290); NADH-quinone oxidoreductase subunit M: K4H28_04295; NADH-quinone oxidoreductase subunit N: nuoN (K4H28_04300).
  D-Ribose 5-phosphate <=> 5-Phospho-alpha-D-ribose 1-diphosphate. ATP + D-Ribose 5-phosphate <=> AMP + 5-Phospho-alpha-D-ribose 1-diphosphate (R01049, EC 2.7.6.1). Catalysed by ribose-phosphate pyrophosphokinase: K4H28_15870.
  2-Oxoadipate <=> Glutaryl-CoA. 2-Oxoadipate + CoA + NAD+ <=> Glutaryl-CoA + CO2 + NADH + H+ (R01933, EC 1.2.1.-). Catalysed by dihydrolipoyl dehydrogenase: lpdA; 2-oxoglutarate dehydrogenase E2 component (dihydrolipoamide succinyltransferase): odhB.
  Malonyl-[acyl-carrier protein] + Hexadecanoyl-[acp] <=> 3-Oxostearoyl-[acp]. Hexadecanoyl-[acp] + Malonyl-[acyl-carrier protein] <=> 3-Oxostearoyl-[acp] + Acyl-carrier protein + CO2 (R07762, EC 2.3.1.179). Catalysed by 3-oxoacyl-[acyl-carrier-protein] synthase II: fabF.
  3-Oxostearoyl-[acp] <=> (3R)-3-Hydroxyoctadecanoyl-[acyl-carrier protein]. 3-Oxostearoyl-[acp] + NADPH + H+ <=> (3R)-3-Hydroxyoctadecanoyl-[acyl-carrier protein] + NADP+ (R07763, EC 1.1.1.100). Catalysed by 3-oxoacyl-[acyl-carrier protein] reductase: fabG, K4H28_03235.
  (3R)-3-Hydroxyoctadecanoyl-[acyl-carrier protein] <=> (2E)-Octadecenoyl-[acp]. (3R)-3-Hydroxyoctadecanoyl-[acyl-carrier protein] <=> (2E)-Octadecenoyl-[acp] + H2O (R07764, EC 2.3.1.-, 4.2.1.-). Catalysed by 3-hydroxyacyl-[acyl-carrier-protein] dehydratase: fabZ.
  (2E)-Octadecenoyl-[acp] <=> Octadecanoyl-[acyl-carrier protein]. (2E)-Octadecenoyl-[acp] + NADH + H+ <=> Octadecanoyl-[acyl-carrier protein] + NAD+ (R07765, EC 1.3.1.9). Catalysed by enoyl-[acyl-carrier protein] reductase I: K4H28_00665, fabI.
  (R)-3-Hydroxybutanoyl-CoA <=> Poly-beta-hydroxybutyrate. n (R)-3-Hydroxybutanoyl-CoA <=> Poly-beta-hydroxybutyrate + n CoA (R04254, EC 2.3.1.304). Catalysed by poly[(R)-3-hydroxyalkanoate] polymerase subunit PhaC: phaC (K4H28_07470), K4H28_09615.
  3-Oxopropanoate <=> beta-Alanine. beta-Alanine + 2-Oxoglutarate <=> 3-Oxopropanoate + L-Glutamate (R00908, EC 2.6.1.19). Catalysed by 4-aminobutyrate aminotransferase / (S)-3-amino-2-methylpropionate transaminase / 5-aminovalerate transaminase: gabT.
